iJO1366_updated (auz107/DS_Lab): Histidine Metabolism
Organism: Escherichia coli str. K-12 substr. MG1655
10 reactions and 9 genes.

- ATP + alpha-D-Ribose 5-phosphate <-> AMP + H+ + 5-Phospho-alpha-D-ribose 1-diphosphate in the cytoplasm. phosphoribosylpyrophosphate synthetase (EC 2.7.6.1), encoded by prs [b1207].
- ATP + 5-Phospho-alpha-D-ribose 1-diphosphate -> Diphosphate + 1-(5-Phosphoribosyl)-ATP in the cytoplasm. ATP phosphoribosyltransferase (EC 2.4.2.17), encoded by hisG [b2019].
- H2O + 1-(5-Phosphoribosyl)-ATP -> H+ + Diphosphate + 1-(5-Phosphoribosyl)-AMP in the cytoplasm. phosphoribosyl-ATP pyrophosphatase (EC 3.6.1.31), encoded by hisI [b2026].
- H2O + 1-(5-Phosphoribosyl)-AMP -> 1-(5-Phosphoribosyl)-5-[(5-phosphoribosylamino)methylideneamino]imidazole-4-carboxamide in the cytoplasm. phosphoribosyl-AMP cyclohydrolase (EC 3.5.4.19), encoded by hisI [b2026].
- 1-(5-Phosphoribosyl)-5-[(5-phosphoribosylamino)methylideneamino]imidazole-4-carboxamide <-> 5-[(5-phospho-1-deoxyribulos-1-ylamino)methylideneamino]-1-(5-phosphoribosyl)imidazole-4-carboxamide in the cytoplasm. 1-(5-phosphoribosyl)-5-[(5-phosphoribosylamino)methylideneamino)imidazole-4-carboxamide isomerase (EC 5.3.1.16), encoded by hisA [b2024].
- L-Glutamine + 5-[(5-phospho-1-deoxyribulos-1-ylamino)methylideneamino]-1-(5-phosphoribosyl)imidazole-4-carboxamide -> 5-Amino-1-(5-Phospho-D-ribosyl)imidazole-4-carboxamide + D-erythro-1-(Imidazol-4-yl)glycerol 3-phosphate + L-Glutamate + H+ in the cytoplasm. Imidazole-glycerol-3-phosphate synthase (EC 2.4.2.-, 4.1.3.-, 4.3.2.), encoded by hisH [b2023] and hisF [b2025].
- D-erythro-1-(Imidazol-4-yl)glycerol 3-phosphate -> H2O + 3-(Imidazol-4-yl)-2-oxopropyl phosphate in the cytoplasm. imidazoleglycerol-phosphate dehydratase (EC 4.2.1.19), encoded by hisB [b2022].
- L-Glutamate + 3-(Imidazol-4-yl)-2-oxopropyl phosphate -> 2-Oxoglutarate + L-Histidinol phosphate in the cytoplasm. histidinol-phosphate transaminase (EC 2.6.1.9), encoded by hisC [b2021].
- H2O + L-Histidinol phosphate -> L-Histidinol + Phosphate in the cytoplasm. histidinol-phosphatase (EC 3.1.3.15), encoded by hisB [b2022].
- H2O + L-Histidinol + 2 NAD+ -> 3 H+ + L-Histidine + 2 NADH in the cytoplasm. histidinol dehydrogenase (EC 1.1.1.23), encoded by hisD [b2020].

Genes: hisG, hisD, hisB, hisC, hisH, hisF, hisI, hisA, prs